CL_bin_14_pep (JianfengLiu1/Biohydrogen_GEMs_iMeta): genome-scale metabolic model of an organism or community that the file does not name
File CL_bin_14_pep.xml in the GitHub repository JianfengLiu1/Biohydrogen_GEMs_iMeta.

The model has 1157 reactions, 803 metabolites and 454 genes. Metabolites by compartment: cytosol 545, extracellular space 168, periplasm 90.
The model file names no subsystems; reactions are grouped by the subsystem or pathway that their identifiers have in BiGG, VMH, KEGG or MetaCyc, so a group may be only a fragment of its pathway.

Subsystems (reactions, genes):
- Reactions with no subsystem: 175, 5
- Transport: 114, 96
- Alternate Carbon Metabolism: 76, 62
- Nucleotide Salvage Pathway: 74, 41
- Transport, Inner Membrane: 61, 56
- Glycerophospholipid metabolism: 41, 10
- Nucleotide Metabolism: 39, 11
- Cofactor and Prosthetic Group Biosynthesis: 32, 22
- Transport, Outer Membrane Porin: 28, 1
- Cell Envelope Biosynthesis: 25, 14
- Glycolysis / Gluconeogenesis: 22, 31
- Amino Acid Metabolism: 22, 1
- Transport, extracellular: 21, 13
- Tyrosine, Tryptophan, and Phenylalanine Metabolism: 19, 13
- Pyrimidine metabolism: 18, 6
- Methionine Metabolism: 16, 11
- Inorganic Ion Transport and Metabolism: 16, 7
- Membrane Lipid Metabolism: 14, 8
- Purine and Pyrimidine Biosynthesis: 14, 11
- Murein Recycling: 13, 4
- Pentose phosphate pathway: 13, 15
- Murein Biosynthesis: 12, 7
- ATP-driven transport: 11, 11
- Glycine and Serine Metabolism: 10, 10
- Butanoate metabolism: 9, 9
- Pyruvate metabolism: 8, 9
- Oxidative Phosphorylation: 8, 9
- Secondary transporters: 8, 3
- Folate Metabolism: 8, 9
- Cofactor and Prosthetic Group Metabolism: 8, 7
- Amino acids and related molecules: 8, 6
- Starch and sucrose metabolism: 7, 4
- Histidine metabolism: 7, 6
- Nucleotides and nucleic acids: 6, 3
- Arginine and proline metabolism: 6, 5
- Threonine and Lysine Metabolism: 6, 3
- Exchange and demand reactions: 6, 0
- Fructose and mannose metabolism: 6, 6
- Lipid Metabolism: 6, 3
- Carbohydrates and related molecules: 5, 4
- Glycine, serine and threonine metabolism: 5, 8
- Galactose metabolism: 5, 4
- Valine, leucine and isoleucine degradation: 5, 7
- Phosphate and sulfur: 5, 0
- Xylan Metabolism: 5, 2
- Anaplerotic Reactions: 5, 5
- NAD Metabolism: 5, 3
- Lipids: 4, 7
- Citric Acid Cycle: 4, 6
- Cysteine Metabolism: 4, 6
- Fatty acid synthesis: 4, 6
- Methylglyoxal Metabolism: 3, 1
- Vitamins and Cofactor Biosynthesis: 3, 0
- Alanine and Aspartate Metabolism: 3, 5
- Purine metabolism: 3, 2
- Cell Envelope Biosynthesis, Cellulose Metabolism: 3, 1
- Polyprenyl Metabolism: 3, 1
- Fatty Acid Metabolism: 3, 0
- Glutamate metabolism: 3, 4
- Glyoxylate and dicarboxylate metabolism: 3, 3
- Carbohydrate Metabolism: 3, 3
- Valine, leucine, and isoleucine metabolism: 3, 1
- Alternate Carbon: 2, 1
- Alanine, aspartate and glutamate metabolism: 2, 2
- Stickland Reaction: 2, 4
- Redox Metabolism: 2, 1
- Aromatic Compound degradation: 2, 0
- Fatty Acid Degradation: 2, 0
- Transport, Outer Membrane: 2, 0
- Glucan Metabolism: 2, 1
- Sulfur metabolism: 2, 0
- Biomass and maintenance functions: 2, 2
- Central Metabolism: 2, 2
- PHAs Metabolism: 2, 0
- Transport of unknown mechanism: 2, 0
- Cell Wall/Membrane/Envelope Metabolism: 2, 2
- Heavy Metal Tolerance: 2, 0
- Urea cycle and metabolism of amino groups: 1, 0
- Energy Production and Conversion: 1, 2
- Riboflavin metabolism: 1, 1
- Alternate Carbon, Butanediol Metabolism: 1, 3
- Nucleotides: 1, 1
- Vitamins & Cofactor Biosynthesis: 1, 0
- Purine metabolism (De novo): 1, 1
- Transport, ABC system: 1, 5
- Ubiquinone Biosynthesis: 1, 0
- Alternate Carbon and Nitrogen source, Amines and Polyamines Metabolism: 1, 1
- Lysine degradation: 1, 2
- Cellulose Metabolism: 1, 1
- Carbon metabolism: 1, 1
- Alternate Carbon and Nitrogen source, Ectoine Metabolism: 1, 1
- Methane metabolism: 1, 4
- Iron uptake and metabolism: 1, 0
- Membrane bioenergetics: 1, 0
- Cholesterol metabolism: 1, 1
- One carbon pool by folate: 1, 2
- Vitamin B12 and protoheme metabolism: 1, 0
- Alternate Carbon, Ascorbate and Aldarate Metabolism: 1, 0
- Glycerolipid metabolism: 1, 1
- Glyoxylate Metabolism: 1, 1
- Hydrogen production: 1, 1
- Fatty acid elongation: 1, 5
- Laminarine Metabolism: 1, 1
- Cysteine and methionine metabolism: 1, 0
- Oxidoreduction of electron transfer metabolites: 1, 3
- Nicotinate and nicotinamide metabolism: 1, 0
- Other: 1, 0
- Nitrogen metabolism: 1, 0
- Gluconeogenesis: 1, 1
- TCA cycle: 1, 0
- Raffinose Metabolism: 1, 1
- Alternate Carbon source: 1, 1
- PEP-dependent transporter: 1, 1
- ROS Detoxification: 1, 1
- MAL transport: 1, 0
- Sulfur Cysteine and methionine metabolism: 1, 0
- Folate biosynthesis: 1, 0
- Thiamine metabolism: 1, 1
- Tryptophan metabolism: 1, 2
- Aminosugar metabolism: 1, 0
- Amino sugar and nucleotide sugar metabolism: 1, 1
- Channel-type facilitator: 1, 2

Biomass reaction Biomass reaction: 0.000223 10-Formyltetrahydrofolate + 0.513689 L-Alanine + 0.000223 S-Adenosyl-L-methionine + 0.295792 L-Arginine + 0.241055 L-Asparagine + 0.241055 L-Aspartate + 54.1248 ATP + 0.005205 Calcium + 0.005205 Chloride + 0.000576 Coenzyme A + 0.0001 Co2+ + 0.133508 CTP + 0.000709 Copper + 0.09158 L-Cysteine + 0.026166 DATP + 0.027017 DCTP + 0.027017 DGTP + 0.026166 DTTP + 0.000223 Flavin adenine dinucleotide oxidized + 0.006715 Fe2+ + 0.007808 Iron (Fe3+) + 0.26316 L-Glutamine + 0.26316 L-Glutamate + 0.612638 Glycine + 0.215096 GTP + 48.6015 H2O + 0.094738 L-Histidine + 0.290529 L-Isoleucine + 0.195193 Potassium + 0.450531 L-Leucine + 0.343161 L-Lysine + 0.153686 L-Methionine + 0.008675 Magnesium + 0.000223 5,10-Methylenetetrahydrofolate + 0.000691 Manganese + 0.0001 Menaquinol 8 + 0.001831 Nicotinamide adenine dinucleotide + 0.000447 Nicotinamide adenine dinucleotide phosphate + 0.185265 L-Phenylalanine + 0.221055 L-Proline + 0.000223 Pyridoxal 5'-phosphate + 0.000223 Riboflavin C17H20N4O6 + 0.215792 L-Serine + 0.004338 Sulfate + 0.000223 5,6,7,8-Tetrahydrofolate + 0.000223 Thiamine diphosphate + 0.253687 L-Threonine + 0.056843 L-Tryptophan + 0.137896 L-Tyrosine + 0.1 Undecaprenyl-diphospho-N-acetylmuramoyl-(N-acetylglucosamine)-L-ala-D-glu-meso-2,6-diaminopimeloyl-D-ala-D-ala + 0.144104 UTP + 0.423162 L-Valine + 0.000341 Zinc => 53.95 ADP + 53.95 H+ + 53.9457 Phosphate + 0.773903 Diphosphate